One subsystem of Path2Models BMID000000142754, a genome-scale metabolic model of Mycobacterium sp. MOTT36Y: 6 reactions and 9 genes.
The model assigns no subsystems; reactions are grouped by the KEGG pathway of their KEGG reaction, so a group may be only a fragment of its pathway. Arrows are two-way because the pipeline did not curate directions.

1. trans-1,3-Dichloropropene chlorohydrolase, EC 3.8.1.5
   H2O + (E)-1,3-dichloropropene <=> H(+) + Cl(-) + 3-chloroprop-2-en-1-ol  (intracellular)
   Genes: W7S_01535 or W7S_09820

2. trans-3-Chloro-2-propene-1-ol:NAD+ oxidoreductase, EC 1.1.1.1
   H(+) + NADH(2-) + trans-3-Chloroallyl aldehyde <=> 3-chloroprop-2-en-1-ol + NAD(+)  (intracellular)
   Genes: W7S_02935 or W7S_08540 or W7S_08770 or W7S_13045 or W7S_25250

3. cis-3-chloro-2-propene-1-ol:NAD+ oxidoreductase, EC 1.1.1.1
   H(+) + NADH(2-) + cis-3-Chloroallyl aldehyde <=> cis-3-chloroprop-2-en-1-ol + NAD(+)  (intracellular)
   Genes: W7S_02935 or W7S_08540 or W7S_08770 or W7S_13045 or W7S_25250

4. cis-1,3-Dichloropropene chlorohydrolase, EC 3.8.1.5
   H2O + (Z)-1,3-dichloropropene <=> H(+) + Cl(-) + cis-3-chloroprop-2-en-1-ol  (intracellular)
   Genes: W7S_01535 or W7S_09820

5. Chloroacetic acid halidohydrolase, EC 3.8.1.10, 3.8.1.2, 3.8.1.3, 3.8.1.9
   H(+) + glycolate + Cl(-) <=> chloroacetate + H2O  (intracellular)
   Genes: W7S_00705 or W7S_03120

6. 1,2-Dichloroethane halidohydrolase, EC 3.8.1.5
   H2O + 1,2-dichloroethane <=> H(+) + 2-chloroethanol + Cl(-)  (intracellular)
   Genes: W7S_01535 or W7S_09820

Genes: W7S_00705, W7S_03120, W7S_01535, W7S_09820, W7S_02935, W7S_08540, W7S_08770, W7S_13045, W7S_25250

Subsystem: Chloroalkane and chloroalkene degradation